One subsystem of AGORA2 Streptococcus sobrinus TCI 13, a genome-scale metabolic model of Streptococcus sobrinus TCI 13, version 2.01: 16 reactions and 10 genes.

1. acyl-CoA dehydrogenase (Isobutiryl-CoA), EC 1.3.8.1
   2 isobutyryl-CoA(4-) + O2 -> 2 2-Methylprop-2-enoyl-CoA + 2 H2O  (cytosol)
   Genes: IYW_RS0102630
   MetaNetX MNXR428

2. dihydroxy-acid dehydratase (2,3-dihydroxy-3-methylbutanoate), EC 4.2.1.9
   (R)-2,3-Dihydroxy-3-methylbutanoate -> 3-methyl-2-oxobutanoate + H2O  (cytosol)
   Genes: IYW_RS0102475
   MetaNetX MNXR68691

3. 3-methyl-2-oxobutanoate synthase, EC 2.3.3.13, 4.1.3.12
   3-Carboxy-3-hydroxy-4-methylpentanoate + CoA + H+ <-> 3-methyl-2-oxobutanoate + Acetyl-CoA + H2O  (cytosol)
   Genes: IYW_RS0109585
   MetaNetX MNXR3135

4. Valine Transaminase, EC 2.6.1.42, 2.6.1.6
   2-Oxoglutarate + L-valine <-> 3-methyl-2-oxobutanoate + L-glutamate  (cytosol)
   Genes: IYW_RS0109110
   KEGG R01214; MetaNetX MNXR96230

5. Isoleucine Transaminase, EC 2.6.1.42
   2-Oxoglutarate + L-isoleucine <-> 3-methyl-2-oxopentanoate + L-glutamate  (cytosol)
   Genes: IYW_RS0109110
   Rhea 24804; KEGG R02199; MetaNetX MNXR96228

6. 2-oxoisovalerate dehydrogenase (acylating; 3-methyl-2-oxopentanoate), EC 1.2.1.25
   3-methyl-2-oxopentanoate + CoA + NAD+ -> 2-methylbutanoyl-CoA(4-) + CO2 + NADH  (cytosol)
   MetaNetX MNXR79602

7. (S)-2-methylbutanoyl-CoA:oxygen 2,3-oxidoreductase, EC 1.3.8.1
   2 2-methylbutanoyl-CoA(4-) + O2 -> 2 2-methylcrotonoyl-CoA(4-) + 2 H2O  (cytosol)
   Genes: IYW_RS0102630
   MetaNetX MNXR79601

8. Leucine Transaminase, EC 2.6.1.42, 2.6.1.6, 2.6.1.67
   2-Oxoglutarate + L-leucine <-> 4-methyl-2-oxopentanoate + L-glutamate  (cytosol)
   Genes: IYW_RS0109110
   Rhea 18324; KEGG R01090; MetaNetX MNXR96229

9. 2-oxoisovalerate dehydrogenase (acylating; 4-methyl-2-oxopentaoate), EC 1.2.1.25
   4-methyl-2-oxopentanoate + CoA + NAD+ <-> CO2 + Isovaleryl-CoA + NADH  (cytosol)
   MetaNetX MNXR3955

10. Dihydroxy-acid dehydratase (2,3-dihydroxy-3-methylpentanoate), EC 4.2.1.9
   (R)-2,3-Dihydroxy-3-methylpentanoate -> 3-methyl-2-oxopentanoate + H2O  (cytosol)
   Genes: IYW_RS0102475
   MetaNetX MNXR79704

11. 3-isopropylmalate dehydrogenase (EC 1.1.1.85)
   3-Carboxy-2-hydroxy-4-methylpentanoate + NAD+ <-> 3-Carboxy-4-methyl-2-oxopentanoate + H+ + NADH  (cytosol)
   Genes: IYW_RS0107950
   MetaNetX MNXR3132

12. 3-isopropylmalate dehydratase, EC 4.2.1.33
   3-Carboxy-2-hydroxy-4-methylpentanoate <-> 2-Isopropylmaleate + H2O  (cytosol)
   Genes: IYW_RS0107970 or IYW_RS0107960 or (IYW_RS0107960 and IYW_RS0107970)
   MetaNetX MNXR3134

13. 2-isopropylmalate hydratase, EC 4.2.1.33
   2-Isopropylmaleate + H2O <-> 3-Carboxy-3-hydroxy-4-methylpentanoate  (cytosol)
   Genes: IYW_RS0107970 or IYW_RS0107960 or (IYW_RS0107960 and IYW_RS0107970)
   MetaNetX MNXR3133

14. (S)-2-Aceto-2-hydroxybutanoate pyruvate-lyase (carboxylating), EC 2.2.1.6
   2-Oxobutanoate + Hydroxy ethyl Thiamin diphosphate <-> (S)-2-Aceto-2-hydroxybutanoate + Thiamine diphosphate  (cytosol)
   Genes: IYW_RS0110125 and IYW_RS0110120
   MetaNetX MNXR79679

15. pyruvatethiamin diphosphate acetaldehydetransferase, EC 2.2.1.6
   H+ + Pyruvate + Thiamine diphosphate -> CO2 + Hydroxy ethyl Thiamin diphosphate  (cytosol)
   Genes: (IYW_RS0110120 and IYW_RS0110125) or IYW_RS0101060
   MetaNetX MNXR73600

16. 2-Acetolactate pyruvate-lyase (carboxylating), EC 2.2.1.6
   (S)-2-Acetolactate + Thiamine diphosphate <-> Hydroxy ethyl Thiamin diphosphate + Pyruvate  (cytosol)
   Genes: (IYW_RS0110125 and IYW_RS0110120) or IYW_RS0101060
   MetaNetX MNXR70454

Subsystem: Valine, leucine, and isoleucine metabolism